blankName (saracardoso/Metabolic_Models): Carnitine shuttle (mitochondrial)
Organism: Homo sapiens
112 reactions and 8 genes.

- CoA + O-butanoylcarnitine -> butyryl-CoA + L-carnitine in the mitochondria. MAR00161 (EC 2.3.1.7), encoded by CRAT or CPT2. PMID 12133002, 4475632, 5810070. Closed in the default model.
- L-carnitine [cytosol] + O-butanoylcarnitine [mitochondria] <-> L-carnitine [mitochondria] + O-butanoylcarnitine [cytosol]. MAR00160, encoded by SLC25A20. PMID 14598172, 18406340, 6361812, 8132483, 1735445, 1988962, 2351134, 2355017, 7892212.
- L-carnitine [mitochondria] + L-octanoylcarnitine [cytosol] <-> L-carnitine [cytosol] + L-octanoylcarnitine [mitochondria]. MAR00162, encoded by SLC25A20. PMID 14598172, 18406340, 6361812, 8132483, 1735445, 1988962, 2351134, 2355017, 7892212.
- L-carnitine [cytosol] + O-propanoylcarnitine [mitochondria] -> L-carnitine [mitochondria] + O-propanoylcarnitine [cytosol]. MAR02596, encoded by SLC25A20 or SLC25A29. PMID 14598172, 18406340, 6361812, 8132483, 1735445, 1988962, 2351134, 2355017, 7892212. Closed in the default model.
- CoA + L-octanoylcarnitine <-> L-carnitine + octanoyl-CoA in the mitochondria. MAR00163 (EC 2.3.1.137), encoded by CROT. PMID 1735445, 1988962, 2355017, 6361812, 7892212. KEGG R03779; MetaNetX MNXR108416, MNXR96425.
- L-carnitine [mitochondria] + O-acetylcarnitine [cytosol] -> L-carnitine [cytosol] + O-acetylcarnitine [mitochondria]. MAR02592, encoded by SLC25A20 or SLC25A29. PMID 14598172, 18406340, 6361812, 8132483, 1735445, 1988962, 2351134, 2355017, 7892212. MetaNetX MNXR96898. Closed in the default model.
- dodecanoylcarnitine [mitochondria] + L-carnitine [cytosol] <-> dodecanoylcarnitine [cytosol] + L-carnitine [mitochondria]. MAR02603, encoded by SLC22A9 or SLC22A1 or SLC25A20 or SLC25A29 or SLC22A4.
- CoA + O-acetylcarnitine <-> acetyl-CoA + L-carnitine in the mitochondria. MAR02593 (EC 2.3.1.7), encoded by CRAT or CPT2. PMID 14598172, 2351134, 6361812, 8132483. KEGG R02396; MetaNetX MNXR96926.
- CoA + O-propanoylcarnitine <-> L-carnitine + propanoyl-CoA in the mitochondria. MAR02598 (EC 2.3.1.7), encoded by CRAT or CPT2. PMID 12133002, 4475632, 5810070. MetaNetX MNXR96409.
- L-carnitine [mitochondria] + malonyl-carnitin [cytosol] -> L-carnitine [cytosol] + malonyl-carnitin [mitochondria]. MAR02600, encoded by SLC22A9 or SLC22A1 or SLC25A20 or SLC25A29 or SLC22A4. PMID 14598172, 18406340, 6361812, 8132483, 1735445, 1988962, 2351134, 2355017, 7892212. Closed in the default model.
- L-carnitine [cytosol] + tridecanoylcarnitine [mitochondria] -> L-carnitine [mitochondria] + tridecanoylcarnitine [cytosol]. MAR02606, encoded by SLC22A9 or SLC22A1 or SLC25A20 or SLC25A29 or SLC22A4. Closed in the default model.
- CoA + dodecanoylcarnitine <-> lauroyl-CoA + L-carnitine in the mitochondria. MAR02604 (EC 2.3.1.7), encoded by CRAT or CPT2.
- L-carnitine [cytosol] + tetradecenoylcarnitine(5) [mitochondria] <-> L-carnitine [mitochondria] + tetradecenoylcarnitine(5) [cytosol]. MAR02612, encoded by SLC22A9 or SLC22A1 or SLC25A20 or SLC25A29 or SLC22A4.
- (9E)-tetradecenoyl-CoA + L-carnitine -> CoA + tetradecenoylcarnitine(5) in the mitochondria. MAR02613 (EC 2.3.1.7), encoded by CRAT or CPT2. Closed in the default model.
- (7Z)-tetradecenoyl-CoA + L-carnitine -> CoA + tetradecenoylcarnitine(7) in the mitochondria. MAR02618 (EC 2.3.1.7), encoded by CRAT or CPT2. Closed in the default model.
- L-carnitine [cytosol] + tetradecenoylcarnitine(7) [mitochondria] -> L-carnitine [mitochondria] + tetradecenoylcarnitine(7) [cytosol]. MAR02616, encoded by SLC22A9 or SLC22A1 or SLC25A20 or SLC25A29 or SLC22A4. Closed in the default model.
- 5-tetradecenoyl-CoA + L-carnitine -> CoA + tetradecenoylcarnitine(9) in the mitochondria. MAR02622 (EC 2.3.1.7), encoded by CRAT or CPT2. Closed in the default model.
- L-carnitine [cytosol] + tetradecenoylcarnitine(9) [mitochondria] -> L-carnitine [mitochondria] + tetradecenoylcarnitine(9) [cytosol]. MAR02621, encoded by SLC22A9 or SLC22A1 or SLC25A20 or SLC25A29 or SLC22A4. Closed in the default model.
- CoA + pentadecanoylcarnitine <-> L-carnitine + pentadecanoyl-CoA in the mitochondria. MAR02625 (EC 2.3.1.7), encoded by CRAT or CPT2.
- L-carnitine [cytosol] + L-palmitoylcarnitine [mitochondria] <-> L-carnitine [mitochondria] + L-palmitoylcarnitine [cytosol]. MAR02629, encoded by SLC22A9 or SLC22A1 or SLC25A20 or SLC25A29 or SLC22A4. PMID 14598172, 18406340, 6361812, 8132483, 1735445, 1988962, 2351134, 2355017, 7892212, 9399886.
- 7-hexadecenoyl-CoA + L-carnitine -> CoA + hexadecenoylcarnitine(9) in the mitochondria. MAR02635 (EC 2.3.1.7), encoded by CRAT or CPT2. Closed in the default model.
- hexadecenoylcarnitine(9) [mitochondria] + L-carnitine [cytosol] -> hexadecenoylcarnitine(9) [cytosol] + L-carnitine [mitochondria]. MAR02634, encoded by SLC22A9 or SLC22A1 or SLC25A20 or SLC25A29 or SLC22A4. Closed in the default model.
- CoA + palmitoleoyl-carnitine <-> L-carnitine + palmitoleoyl-CoA in the mitochondria. MAR02640 (EC 2.3.1.7), encoded by CRAT or CPT2. PMID 1735445, 1988962, 2355017, 6361812, 7892212. KEGG R01923; MetaNetX MNXR107232.
- CoA + heptadecanoylcarnitine <-> heptadecanoyl-CoA + L-carnitine in the mitochondria. MAR02646 (EC 2.3.1.7), encoded by CRAT or CPT2.
- (10Z)-heptadecenoyl-CoA + L-carnitine -> CoA + heptadecenoylcarnitine(7) in the mitochondria. MAR02650 (EC 2.3.1.7), encoded by CRAT or CPT2. Closed in the default model.
- heptadecenoylcarnitine(7) [mitochondria] + L-carnitine [cytosol] -> heptadecenoylcarnitine(7) [cytosol] + L-carnitine [mitochondria]. MAR02649, encoded by SLC22A9 or SLC22A1 or SLC25A20 or SLC25A29 or SLC22A4. Closed in the default model.
- 9-heptadecenoyl-CoA + L-carnitine -> CoA + heptadecenoylcarnitine(8) in the mitochondria. MAR02653 (EC 2.3.1.7), encoded by CRAT or CPT2. Closed in the default model.
- heptadecenoylcarnitine(8) [mitochondria] + L-carnitine [cytosol] -> heptadecenoylcarnitine(8) [cytosol] + L-carnitine [mitochondria]. MAR02652, encoded by SLC22A9 or SLC22A1 or SLC25A20 or SLC25A29 or SLC22A4. Closed in the default model.
- L-carnitine [cytosol] + stearoylcarnitine [mitochondria] <-> L-carnitine [mitochondria] + stearoylcarnitine [cytosol]. MAR02655, encoded by SLC22A9 or SLC22A1 or SLC25A20 or SLC25A29 or SLC22A4.
- L-carnitine [cytosol] + octadecenoylcarnitine(5) [mitochondria] <-> L-carnitine [mitochondria] + octadecenoylcarnitine(5) [cytosol]. MAR02658, encoded by SLC22A9 or SLC22A1 or SLC25A20 or SLC25A29 or SLC22A4.
- (13Z)-octadecenoyl-CoA + L-carnitine -> CoA + octadecenoylcarnitine(5) in the mitochondria. MAR02659 (EC 2.3.1.7), encoded by CRAT or CPT2. Closed in the default model.
- (9E)-octadecenoylcarnitine [cytosol] + L-carnitine [mitochondria] -> (9E)-octadecenoylcarnitine [mitochondria] + L-carnitine [cytosol]. MAR02667, encoded by SLC22A9 or SLC22A1 or SLC25A20 or SLC25A29 or SLC22A4. Closed in the default model.
- L-carnitine [cytosol] + tetradecanoylcarnitine [mitochondria] -> L-carnitine [mitochondria] + tetradecanoylcarnitine [cytosol]. MAR02609, encoded by SLC22A9 or SLC22A1 or SLC25A20 or SLC25A29 or SLC22A4. Closed in the default model.
- (9E)-octadecenoyl-CoA + L-carnitine -> (9E)-octadecenoylcarnitine + CoA in the mitochondria. MAR02668 (EC 2.3.1.7), encoded by CRAT or CPT2. Closed in the default model.
- (7Z)-octadecenoyl-CoA + L-carnitine -> CoA + octadecenoylcarnitine(11) in the mitochondria. MAR02671 (EC 2.3.1.7), encoded by CRAT or CPT2. Closed in the default model.
- L-carnitine [cytosol] + octadecenoylcarnitine(11) [mitochondria] -> L-carnitine [mitochondria] + octadecenoylcarnitine(11) [cytosol]. MAR02670, encoded by SLC22A9 or SLC22A1 or SLC25A20 or SLC25A29 or SLC22A4. Closed in the default model.
- (6Z,9Z)-octadecadienoylcarnitine [cytosol] + L-carnitine [mitochondria] -> (6Z,9Z)-octadecadienoylcarnitine [mitochondria] + L-carnitine [cytosol]. MAR02673, encoded by SLC22A9 or SLC22A1 or SLC25A20 or SLC25A29 or SLC22A4. Closed in the default model.
- (6Z,9Z)-octadecadienoyl-CoA + L-carnitine <-> (6Z,9Z)-octadecadienoylcarnitine + CoA in the mitochondria. MAR02674 (EC 2.3.1.7), encoded by CRAT or CPT2.
- L-carnitine [cytosol] + pentadecanoylcarnitine [mitochondria] -> L-carnitine [mitochondria] + pentadecanoylcarnitine [cytosol]. MAR02624, encoded by SLC22A9 or SLC22A1 or SLC25A20 or SLC25A29 or SLC22A4. Closed in the default model.
- CoA + eicosanoylcarnitine <-> eicosanoyl-CoA + L-carnitine in the mitochondria. MAR02680 (EC 2.3.1.7), encoded by CRAT or CPT2.
- eicosenoylcarnitine(7) [mitochondria] + L-carnitine [cytosol] <-> eicosenoylcarnitine(7) [cytosol] + L-carnitine [mitochondria]. MAR02682, encoded by SLC22A9 or SLC22A1 or SLC25A20 or SLC25A29 or SLC22A4.
- (13Z)-eicosenoyl-CoA + L-carnitine <-> CoA + eicosenoylcarnitine(7) in the mitochondria. MAR02683 (EC 2.3.1.7), encoded by CRAT or CPT2.
- (11Z)-eicosenoyl-CoA + L-carnitine -> CoA + eicosenoylcarnitine(9) in the mitochondria. MAR02686 (EC 2.3.1.7), encoded by CRAT or CPT2. Closed in the default model.
- eicosenoylcarnitine(9) [mitochondria] + L-carnitine [cytosol] -> eicosenoylcarnitine(9) [cytosol] + L-carnitine [mitochondria]. MAR02685, encoded by SLC22A9 or SLC22A1 or SLC25A20 or SLC25A29 or SLC22A4. Closed in the default model.
- 9-eicosenoyl-CoA + L-carnitine -> CoA + eicosenoylcarnitine(11) in the mitochondria. MAR02689 (EC 2.3.1.7), encoded by CRAT or CPT2. Closed in the default model.
- eicosenoylcarnitine(11) [mitochondria] + L-carnitine [cytosol] -> eicosenoylcarnitine(11) [cytosol] + L-carnitine [mitochondria]. MAR02688, encoded by SLC22A9 or SLC22A1 or SLC25A20 or SLC25A29 or SLC22A4. Closed in the default model.
- (8Z,11Z)-eicosadienoylcarnitine [cytosol] + L-carnitine [mitochondria] -> (8Z,11Z)-eicosadienoylcarnitine [mitochondria] + L-carnitine [cytosol]. MAR02691, encoded by SLC22A9 or SLC22A1 or SLC25A20 or SLC25A29 or SLC22A4. Closed in the default model.
- L-carnitine [cytosol] + palmitoleoyl-carnitine [mitochondria] -> L-carnitine [mitochondria] + palmitoleoyl-carnitine [cytosol]. MAR02638, encoded by SLC22A9 or SLC22A1 or SLC25A20 or SLC25A29 or SLC22A4. PMID 14598172, 18406340, 6361812, 8132483, 1735445, 1988962, 2351134, 2355017, 7892212. Closed in the default model.
- (8Z,11Z)-eicosadienoyl-CoA + L-carnitine -> (8Z,11Z)-eicosadienoylcarnitine + CoA in the mitochondria. MAR02692 (EC 2.3.1.7), encoded by CRAT or CPT2. Closed in the default model.
- (5Z,8Z,11Z)-eicosatrienoylcarnitine [cytosol] + L-carnitine [mitochondria] -> (5Z,8Z,11Z)-eicosatrienoylcarnitine [mitochondria] + L-carnitine [cytosol]. MAR02695, encoded by SLC22A9 or SLC22A1 or SLC25A20 or SLC25A29 or SLC22A4. Closed in the default model.
- heptadecanoylcarnitine [mitochondria] + L-carnitine [cytosol] -> heptadecanoylcarnitine [cytosol] + L-carnitine [mitochondria]. MAR02644, encoded by SLC22A9 or SLC22A1 or SLC25A20 or SLC25A29 or SLC22A4. Closed in the default model.
- (5Z,8Z,11Z)-eicosatrienoyl-CoA + L-carnitine -> (5Z,8Z,11Z)-eicosatrienoylcarnitine + CoA in the mitochondria. MAR02697 (EC 2.3.1.7), encoded by CRAT or CPT2. Closed in the default model.
- heneicosanoylcarnitine [mitochondria] + L-carnitine [cytosol] <-> heneicosanoylcarnitine [cytosol] + L-carnitine [mitochondria]. MAR02700, encoded by SLC22A9 or SLC22A1 or SLC25A20 or SLC25A29 or SLC22A4.
- CoA + heneicosanoylcarnitine <-> heneicosanoyl-CoA + L-carnitine in the mitochondria. MAR02701 (EC 2.3.1.7), encoded by CRAT or CPT2.
- docosanoylcarnitine [mitochondria] + L-carnitine [cytosol] <-> docosanoylcarnitine [cytosol] + L-carnitine [mitochondria]. MAR02703, encoded by SLC22A9 or SLC22A1 or SLC25A20 or SLC25A29 or SLC22A4.
- CoA + docosanoylcarnitine <-> docosanoyl-CoA + L-carnitine in the mitochondria. MAR02704 (EC 2.3.1.7), encoded by CRAT or CPT2.
- docosenoylcarnitine [mitochondria] + L-carnitine [cytosol] <-> docosenoylcarnitine [cytosol] + L-carnitine [mitochondria]. MAR02706, encoded by SLC22A9 or SLC22A1 or SLC25A20 or SLC25A29 or SLC22A4.
- (13Z)-docosenoyl-CoA + L-carnitine <-> CoA + docosenoylcarnitine in the mitochondria. MAR02707 (EC 2.3.1.7), encoded by CRAT or CPT2.
- (11Z)-docosenoyl-CoA + L-carnitine -> CoA + docosenoylcarnitine(11) in the mitochondria. MAR02710 (EC 2.3.1.7), encoded by CRAT or CPT2. Closed in the default model.
- docosenoylcarnitine(11) [mitochondria] + L-carnitine [cytosol] -> docosenoylcarnitine(11) [cytosol] + L-carnitine [mitochondria]. MAR02709, encoded by SLC22A9 or SLC22A1 or SLC25A20 or SLC25A29 or SLC22A4. Closed in the default model.
- (6Z,9Z,12Z,15Z)-octadecatetraenoylcarnitine [cytosol] + L-carnitine [mitochondria] <-> (6Z,9Z,12Z,15Z)-octadecatetraenoylcarnitine [mitochondria] + L-carnitine [cytosol]. MAR02715, encoded by SLC22A9 or SLC22A1 or SLC25A20 or SLC25A29 or SLC22A4.
- L-carnitine [cytosol] + octadecenoylcarnitine(7) [mitochondria] -> L-carnitine [mitochondria] + octadecenoylcarnitine(7) [cytosol]. MAR02661, encoded by SLC22A9 or SLC22A1 or SLC25A20 or SLC25A29 or SLC22A4. Closed in the default model.
- (6Z,9Z,12Z,15Z)-octadecatetraenoyl-CoA + L-carnitine -> (6Z,9Z,12Z,15Z)-octadecatetraenoylcarnitine + CoA in the mitochondria. MAR02716 (EC 2.3.1.7), encoded by CRAT or CPT2. Closed in the default model.
- (8Z,11Z,14Z,17Z)-eicosatetraenoylcarnitine [cytosol] + L-carnitine [mitochondria] -> (8Z,11Z,14Z,17Z)-eicosatetraenoylcarnitine [mitochondria] + L-carnitine [cytosol]. MAR02718, encoded by SLC22A9 or SLC22A1 or SLC25A20 or SLC25A29 or SLC22A4. Closed in the default model.
- (8Z,11Z,14Z,17Z)-eicosatetraenoyl-CoA + L-carnitine <-> (8Z,11Z,14Z,17Z)-eicosatetraenoylcarnitine + CoA in the mitochondria. MAR02719 (EC 2.3.1.7), encoded by CRAT or CPT2.
- L-carnitine [cytosol] + L-oleoylcarnitine [mitochondria] -> L-carnitine [mitochondria] + L-oleoylcarnitine [cytosol]. MAR02664, encoded by SLC22A9 or SLC22A1 or SLC25A20 or SLC25A29 or SLC22A4. PMID 14598172, 18406340, 6361812, 8132483, 1735445, 1988962, 2351134, 2355017, 7892212. Closed in the default model.
- (5Z,8Z,11Z,14Z,17Z)-eicosapentaenoylcarnitine [cytosol] + L-carnitine [mitochondria] -> (5Z,8Z,11Z,14Z,17Z)-eicosapentaenoylcarnitine [mitochondria] + L-carnitine [cytosol]. MAR02722, encoded by SLC22A9 or SLC22A1 or SLC25A20 or SLC25A29 or SLC22A4. Closed in the default model.
- (5Z,8Z,11Z,14Z,17Z)-eicosapentaenoyl-CoA + L-carnitine <-> (5Z,8Z,11Z,14Z,17Z)-eicosapentaenoylcarnitine + CoA in the mitochondria. MAR02724 (EC 2.3.1.7), encoded by CRAT or CPT2.
- L-carnitine [cytosol] + nonadecanoylcarnitine [mitochondria] -> L-carnitine [mitochondria] + nonadecanoylcarnitine [cytosol]. MAR02676, encoded by SLC22A9 or SLC22A1 or SLC25A20 or SLC25A29 or SLC22A4. Closed in the default model.
- (7Z,10Z,13Z,16Z,19Z)-docosapentaenoylcarnitine [cytosol] + L-carnitine [mitochondria] <-> (7Z,10Z,13Z,16Z,19Z)-docosapentaenoylcarnitine [mitochondria] + L-carnitine [cytosol]. MAR02727, encoded by SLC22A9 or SLC22A1 or SLC25A20 or SLC25A29 or SLC22A4.
- eicosanoylcarnitine [mitochondria] + L-carnitine [cytosol] -> eicosanoylcarnitine [cytosol] + L-carnitine [mitochondria]. MAR02679, encoded by SLC22A9 or SLC22A1 or SLC25A20 or SLC25A29 or SLC22A4. Closed in the default model.
- (7Z,10Z,13Z,16Z,19Z)-docosapentaenoyl-CoA + L-carnitine -> (7Z,10Z,13Z,16Z,19Z)-docosapentaenoylcarnitine + CoA in the mitochondria. MAR02729 (EC 2.3.1.7), encoded by CRAT or CPT2. Closed in the default model.
- (4Z,7Z,10Z,13Z,16Z,19Z)-docosahexaenoyl-CoA + L-carnitine <-> CoA + docosahexaenoylcarnitine in the mitochondria. MAR02732 (EC 2.3.1.7), encoded by CRAT or CPT2.
- docosahexaenoylcarnitine [mitochondria] + L-carnitine [cytosol] -> docosahexaenoylcarnitine [cytosol] + L-carnitine [mitochondria]. MAR02731, encoded by SLC22A9 or SLC22A1 or SLC25A20 or SLC25A29 or SLC22A4. Closed in the default model.
- (11Z,14Z,17Z)-eicosatrienoylcarnitine [cytosol] + L-carnitine [mitochondria] -> (11Z,14Z,17Z)-eicosatrienoylcarnitine [mitochondria] + L-carnitine [cytosol]. MAR02734, encoded by SLC22A9 or SLC22A1 or SLC25A20 or SLC25A29 or SLC22A4. Closed in the default model.
- L-carnitine [cytosol] + octadecatrienoylcarnitine [mitochondria] -> L-carnitine [mitochondria] + octadecatrienoylcarnitine [cytosol]. MAR02712, encoded by SLC22A9 or SLC22A1 or SLC25A20 or SLC25A29 or SLC22A4. Closed in the default model.
- (11Z,14Z,17Z)-eicosatrienoyl-CoA + L-carnitine -> (11Z,14Z,17Z)-eicosatrienoylcarnitine + CoA in the mitochondria. MAR02735 (EC 2.3.1.7), encoded by CRAT or CPT2. Closed in the default model.
- 13,16,19-docosatrienoylcarnitine [cytosol] + L-carnitine [mitochondria] -> 13,16,19-docosatrienoylcarnitine [mitochondria] + L-carnitine [cytosol]. MAR02737, encoded by SLC22A9 or SLC22A1 or SLC25A20 or SLC25A29 or SLC22A4. Closed in the default model.
- L-carnitine [cytosol] + linoleic-carnitine [mitochondria] -> L-carnitine [mitochondria] + linoleic-carnitine [cytosol]. MAR02744, encoded by SLC22A9 or SLC22A1 or SLC25A20 or SLC25A29 or SLC22A4. Closed in the default model.
- 13,16,19-docosatrienoyl-CoA + L-carnitine -> 13,16,19-docosatrienoylcarnitine + CoA in the mitochondria. MAR02738 (EC 2.3.1.7), encoded by CRAT or CPT2. Closed in the default model.
- 10,13,16,19-docosatetraenoylcarnitine [cytosol] + L-carnitine [mitochondria] -> 10,13,16,19-docosatetraenoylcarnitine [mitochondria] + L-carnitine [cytosol]. MAR02740, encoded by SLC22A9 or SLC22A1 or SLC25A20 or SLC25A29 or SLC22A4. Closed in the default model.
- gamma-linolenoylcarnitine [mitochondria] + L-carnitine [cytosol] -> gamma-linolenoylcarnitine [cytosol] + L-carnitine [mitochondria]. MAR02748, encoded by SLC22A9 or SLC22A1 or SLC25A20 or SLC25A29 or SLC22A4. Closed in the default model.
- 10,13,16,19-docosatetraenoyl-CoA + L-carnitine -> 10,13,16,19-docosatetraenoylcarnitine + CoA in the mitochondria. MAR02741 (EC 2.3.1.7), encoded by CRAT or CPT2. Closed in the default model.
- CoA + gamma-linolenoylcarnitine <-> gamma-linolenoyl-CoA + L-carnitine in the mitochondria. MAR02750 (EC 2.3.1.7), encoded by CRAT or CPT2.
- CoA + eicosatrienoylcarnitine <-> dihomo-gamma-linolenoyl-CoA + L-carnitine in the mitochondria. MAR02754 (EC 2.3.1.7), encoded by CRAT or CPT2.
- arachidonyl-carnitine [mitochondria] + L-carnitine [cytosol] <-> arachidonyl-carnitine [cytosol] + L-carnitine [mitochondria]. MAR02757, encoded by SLC22A9 or SLC22A1 or SLC25A20 or SLC25A29 or SLC22A4.
- (7Z,10Z,13Z,16Z)-docosatetraenoyl-CoA + L-carnitine <-> CoA + ocosatetraenoylcarnitine in the mitochondria. MAR02761 (EC 2.3.1.7), encoded by CRAT or CPT2.
- L-carnitine [cytosol] + ocosatetraenoylcarnitine [mitochondria] -> L-carnitine [mitochondria] + ocosatetraenoylcarnitine [cytosol]. MAR02760, encoded by SLC22A9 or SLC22A1 or SLC25A20 or SLC25A29 or SLC22A4. Closed in the default model.
- (4Z,7Z,10Z,13Z,16Z)-docosapentaenoylcarnitine [cytosol] + L-carnitine [mitochondria] -> (4Z,7Z,10Z,13Z,16Z)-docosapentaenoylcarnitine [mitochondria] + L-carnitine [cytosol]. MAR02764, encoded by SLC22A9 or SLC22A1 or SLC25A20 or SLC25A29 or SLC22A4. Closed in the default model.
- (4Z,7Z,10Z,13Z,16Z)-docosapentaenoyl-CoA + L-carnitine <-> (4Z,7Z,10Z,13Z,16Z)-docosapentaenoylcarnitine + CoA in the mitochondria. MAR02766 (EC 2.3.1.7), encoded by CRAT or CPT2.
- eicosatrienoylcarnitine [mitochondria] + L-carnitine [cytosol] -> eicosatrienoylcarnitine [cytosol] + L-carnitine [mitochondria]. MAR02753, encoded by SLC22A9 or SLC22A1 or SLC25A20 or SLC25A29 or SLC22A4. Closed in the default model.
- (11Z,14Z)-eicosadienoyl-CoA + L-carnitine -> CoA + eicosadienoylcarnitine in the mitochondria. MAR02770 (EC 2.3.1.7), encoded by CRAT or CPT2. Closed in the default model.
- eicosadienoylcarnitine [mitochondria] + L-carnitine [cytosol] -> eicosadienoylcarnitine [cytosol] + L-carnitine [mitochondria]. MAR02769, encoded by SLC22A9 or SLC22A1 or SLC25A20 or SLC25A29 or SLC22A4. Closed in the default model.
- (13Z,16Z)-docosadienoylcarnitine [cytosol] + L-carnitine [mitochondria] -> (13Z,16Z)-docosadienoylcarnitine [mitochondria] + L-carnitine [cytosol]. MAR02772, encoded by SLC22A9 or SLC22A1 or SLC25A20 or SLC25A29 or SLC22A4. Closed in the default model.
- 2,6-dimethylheptanoyl-carnitine [cytosol] + L-carnitine [mitochondria] <-> 2,6-dimethylheptanoyl-carnitine [mitochondria] + L-carnitine [cytosol]. MAR08418, no gene assigned. MetaNetX MNXR96377.
- 2(S),6-dimethyl-heptanoyl-CoA + L-carnitine <-> 2,6-dimethylheptanoyl-carnitine + CoA in the mitochondria. MAR08417, no gene assigned. MetaNetX MNXR97521.
- (13Z,16Z)-docosadienoyl-CoA + L-carnitine -> (13Z,16Z)-docosadienoylcarnitine + CoA + H+ in the mitochondria. MAR02773 (EC 2.3.1.7), encoded by CRAT or CPT2. Closed in the default model.
- 10,13,16-docosatrienoylcarnitine [cytosol] + L-carnitine [mitochondria] -> 10,13,16-docosatrienoylcarnitine [mitochondria] + L-carnitine [cytosol]. MAR02775, encoded by SLC22A9 or SLC22A1 or SLC25A20 or SLC25A29 or SLC22A4. Closed in the default model.
- 10,13,16-docosatrienoyl-CoA + L-carnitine -> 10,13,16-docosatrienoylcarnitine + CoA in the mitochondria. MAR02776 (EC 2.3.1.7), encoded by CRAT or CPT2. Closed in the default model.
- 4(R),8-dimethyl-nonanoyl-CoA + L-carnitine <-> 4,8-dimethylnonanoylcarnitine + CoA in the mitochondria. MAR03519, no gene assigned. MetaNetX MNXR96377.
- 4,8-dimethylnonanoylcarnitine [cytosol] + L-carnitine [mitochondria] -> 4,8-dimethylnonanoylcarnitine [mitochondria] + L-carnitine [cytosol]. MAR03520, no gene assigned. MetaNetX MNXR97625. Closed in the default model.
- CoA + malonyl-carnitin -> L-carnitine + malonyl-CoA in the mitochondria. MAR02601 (EC 2.3.1.7), encoded by CRAT or CPT2. PMID 1735445, 1988962, 2355017, 6361812, 7892212. KEGG R01923; MetaNetX MNXR105343, MNXR107232. Closed in the default model.
- CoA + tridecanoylcarnitine -> L-carnitine + tridecanoyl-CoA in the mitochondria. MAR02607 (EC 2.3.1.7), encoded by CRAT or CPT2. Closed in the default model.
- CoA + tetradecanoylcarnitine -> L-carnitine + myristoyl-CoA in the mitochondria. MAR02610 (EC 2.3.1.7), encoded by CRAT or CPT2. Closed in the default model.
- CoA + L-palmitoylcarnitine -> L-carnitine + palmitoyl-CoA in the mitochondria. MAR02630 (EC 2.3.1.7), encoded by CRAT or CPT2. PMID 1735445, 1988962, 2355017, 6361812, 7892212, 7711730. KEGG R01923; MetaNetX MNXR107232, MNXR96384. Closed in the default model.
- CoA + stearoylcarnitine -> L-carnitine + stearoyl-CoA in the mitochondria. MAR02656 (EC 2.3.1.7), encoded by CRAT or CPT2. Closed in the default model.
- CoA + octadecenoylcarnitine(7) -> cis-vaccenoyl-CoA + L-carnitine in the mitochondria. MAR02662 (EC 2.3.1.7), encoded by CRAT or CPT2. Closed in the default model.
- CoA + L-oleoylcarnitine -> L-carnitine + oleoyl-CoA in the mitochondria. MAR02665 (EC 2.3.1.7), encoded by CRAT or CPT2. PMID 1735445, 1988962, 2355017, 6361812, 7892212. Closed in the default model.
- CoA + nonadecanoylcarnitine -> L-carnitine + nonadecanoyl-CoA in the mitochondria. MAR02677 (EC 2.3.1.7), encoded by CRAT or CPT2. Closed in the default model.
- CoA + octadecatrienoylcarnitine -> L-carnitine + linolenoyl-CoA in the mitochondria. MAR02713 (EC 2.3.1.7), encoded by CRAT or CPT2. Closed in the default model.
- CoA + linoleic-carnitine -> L-carnitine + linoleoyl-CoA in the mitochondria. MAR02745 (EC 2.3.1.7), encoded by CRAT or CPT2.
- arachidonyl-carnitine + CoA -> arachidonyl-CoA + L-carnitine in the mitochondria. MAR02758 (EC 2.3.1.7), encoded by CRAT or CPT2. KEGG R01923. Closed in the default model.